One subsystem of AGORA2 Staphylococcus aureus M0006, a genome-scale metabolic model of Staphylococcus aureus M0006, version 2.01: 5 reactions and 4 genes.

1. Propanoate:CoA ligase (AMP-forming) irreversible
   ATP + H+ + Propionate -> Propinol adenylate + Diphosphate  (cytosol)
   Genes: UEU_RS16895

2. Propinol Adenylate:Coa Ligase (AMP-Forming) Ec:6.2.1.17 Ec:6.2.1.1
   Propinol adenylate + CoA <-> AMP + H+ + Propanoyl-CoA  (cytosol)
   Genes: UEU_RS16895

3. ATP:(R)-Glycerate 3-Phosphotransferase Ec:2.7.1.31
   ATP + D-glycerate -> 3-Phospho-D-glycerate + ADP + H+  (cytosol)
   Genes: UEU_RS06615 or UEU_RS11725

4. Isocitrate:NADP+ Oxidoreductase (Decarboxylating) Ec:1.1.1.42
   Isocitrate + NADP+ <-> oxalatosuccinate(3-) + H+ + NADPH  (cytosol)
   Genes: UEU_RS16705

5. Oxalosuccinate:NADP+ Oxidoreductase (Decarboxylating) Ec:1.1.1.42
   oxalatosuccinate(3-) + H+ -> 2-Oxoglutarate + CO2  (cytosol)
   Genes: UEU_RS16705

Genes: UEU_RS16705, UEU_RS16895, UEU_RS06615, UEU_RS11725

Subsystem: Unassigned